One subsystem of Bacillus_subtilis_subsp._subtilis_str._168_SEED_model (yw595/SEED), a genome-scale metabolic model of Bacillus subtilis subsp. subtilis str. 168: 30 reactions and 26 genes.
The model file names no subsystems; reactions are grouped by the subsystem or pathway that their identifiers have in BiGG, VMH, KEGG or MetaCyc, so a group may be only a fragment of its pathway.

- L-Aspartate + Carbamoylphosphate => Phosphate + 2 H+ + N-Carbamoyl-L-aspartate in the cytosol. Carbamoyl-phosphate:L-aspartate carbamoyltransferase (EC 2.1.3.2), encoded by peg.1551.
- ATP + CMP <=> ADP + CDP in the cytosol. ATP:CMP phosphotransferase (EC 2.7.4.14, 2.7.4.25), encoded by peg.2293.
- ATP + CDP <=> ADP + CTP in the cytosol. ATP:nucleoside-diphosphate phosphatransferase (EC 2.7.4.6), encoded by peg.2277.
- ATP + NH3 + UTP <=> ADP + Phosphate + CTP + 2 H+ in the cytosol. UTP:ammonia ligase(ADP-forming) (EC 6.3.4.2), encoded by pyrG.
- CDP + trdrd => H2O + dCDP + trdox in the cytosol. 2'-Deoxycytidine diphosphate:oxidized-thioredoxin 2'-oxidoreductase (EC 1.17.4.1), encoded by peg.1742 and peg.1743 and nrdI.
- ATP + dCDP <=> ADP + dCTP in the cytosol. ATP:nucleoside-diphosphate phosphatransferase (EC 2.7.4.6), encoded by peg.2277.
- ATP + dCMP <=> ADP + dCDP in the cytosol. ATP:CMP phosphotransferase (EC 2.7.4.14, 2.7.4.25), encoded by peg.2293.
- NADPH + H+ + trdox <=> NADP + trdrd in the cytosol. TRDR (EC 1.8.1.9), encoded by (peg.3485) or (peg.3217) or (peg.328).
- UDP + trdrd => H2O + dUDP + trdox in the cytosol. 2'-Deoxyuridine 5'-diphosphate:oxidized-thioredoxin (EC 1.17.4.1), encoded by peg.1742 and peg.1743 and nrdI.
- ATP + dUDP <=> ADP + dUTP in the cytosol. ATP:nucleoside-diphosphate phosphatransferase (EC 2.7.4.6), encoded by peg.2277.
- H2O + dUTP => PPi + dUMP in the cytosol. dUTP nucleotidohydrolase (EC 3.6.1.23), encoded by (dut) or (peg.2006).
- ATP + Deoxyuridine <=> ADP + dUMP in the cytosol. ATP:deoxyuridine 5'-phosphotransferase (EC 2.7.1.21), encoded by peg.3713.
- 5-10-Methylenetetrahydrofolate + dUMP => dTMP + Dihydrofolate in the cytosol. 5,10-Methylenetetrahydrofolate:dUMP C-methyltransferase (EC 2.1.1.45), encoded by (peg.1772) or (peg.2188).
- ATP + dTMP <=> ADP + dTDP in the cytosol. ATP:dTMP phosphotransferase (EC 2.7.4.9), encoded by peg.28.
- ATP + dTDP <=> ADP + TTP in the cytosol. ATP:nucleoside-diphosphate phosphatransferase (EC 2.7.4.6), encoded by peg.2277.
- ATP + Thymidine <=> ADP + dTMP in the cytosol. ATP:thymidine 5'-phosphotransferase (EC 2.7.1.21), encoded by peg.3713.
- ATP + dUMP <=> ADP + dUDP in the cytosol. ATP:dTMP phosphotransferase (EC 2.7.4.4), encoded by peg.2293.
- ATP + Cytidine <=> ADP + CMP in the cytosol. ATP:cytidine 5'-phosphotransferase (EC 2.7.1.48), encoded by peg.2736.
- H2O + H+ + Cytidine => NH3 + Uridine in the cytosol. Cytidine aminohydrolase (EC 3.5.4.5), encoded by peg.2533.
- ATP + Uridine <=> ADP + UMP in the cytosol. ATP:uridine 5'-phosphotransferase (EC 2.7.1.48), encoded by peg.2736.
- ATP + UMP <=> ADP + UDP in the cytosol. ATP:nucleoside-phosphate phosphotransferase (EC 2.7.4.4), encoded by (pyrH) or (peg.2293).
- Phosphate + H+ + Uridine <=> Uracil + Ribose 1-phosphate in the cytosol. Uridine:orthophosphate ribosyltransferase (EC 2.4.2.3), encoded by peg.3945.
- Uracil + PRPP => PPi + UMP in the cytosol. UMP:pyrophosphate phosphoribosyltransferase (EC 2.4.2.9), encoded by (peg.3696) or (peg.1549).
- ATP + Deoxycytidine <=> ADP + dCMP in the cytosol. ATP:deoxycitidine 5'-phosphotransferase (EC 2.7.1.74), encoded by dck.
- H2O + H+ + dCMP => NH3 + dUMP in the cytosol. dCMP aminohydrolase (EC 3.5.4.12), encoded by peg.2561.
- H2O + H+ + Deoxycytidine => NH3 + Deoxyuridine in the cytosol. Deoxycytidine aminohydrolase (EC 3.5.4.5), encoded by peg.2533.
- PRPP + Orotate => PPi + Orotidylic acid in the cytosol. Orotidine-5'-phosphate:pyrophosphate phosphoribosyltransferase (EC 2.4.2.10), encoded by peg.1558.
- H+ + Orotidylic acid => CO2 + UMP in the cytosol. Orotidine-5'-phosphate carboxy-lyase (EC 4.1.1.23), encoded by peg.1557.
- Phosphate + H+ + Thymidine <=> Thymine + deoxyribose-1-phosphate in the cytosol. Thymidine:orthophosphate deoxyribosyltransferase (EC 2.4.2.2, 2.4.2.4), encoded by peg.3945.
- ATP + UDP <=> ADP + UTP in the cytosol. ATP:nucleoside-diphosphate phosphatransferase (EC 2.7.4.6), encoded by peg.2277.

Genes: pyrG, peg.1551, peg.2277, peg.2293, peg.2736, peg.2533, peg.2561, dck, peg.3713, peg.28, peg.1772, peg.2188, dut, peg.2006, peg.3485, peg.3217, peg.328, peg.1558, peg.1557, peg.1742, peg.1743, nrdI, peg.3945, pyrH, peg.3696, peg.1549

Subsystem: Pyrimidine metabolism